Metabolic pathways - Kangiella sediminilitoris (part 5 of 6)
KEGG pathway ksd01100
Organism: Kangiella sediminilitoris (Prokaryotes > Bacteria > other Gammaproteobacteria > Kangiella)
Genes are placed on KEGG's reference pathway by orthology. The organism may not use every step.

Further reactions
- Ubiquinone + NADH + H+ => Ubiquinol + NAD+. Ubiquinone + NADH + H+ + 4 H+ <=> Ubiquinol + NAD+ + 4 H+ (R11945, EC 7.1.1.2). Catalysed by NADH-quinone oxidoreductase subunit A: KS2013_2115; NADH-quinone oxidoreductase subunit B: KS2013_2114; NADH-quinone oxidoreductase subunit C: KS2013_2113; NADH-quinone oxidoreductase subunit D: KS2013_2112; NADH-quinone oxidoreductase subunit E: KS2013_2111; NADH-quinone oxidoreductase subunit F: KS2013_2110; NADH-quinone oxidoreductase subunit G: KS2013_2109; NADH-quinone oxidoreductase subunit H: KS2013_2108; NADH-quinone oxidoreductase subunit I: KS2013_2107; NADH-quinone oxidoreductase subunit J: KS2013_2106; NADH-quinone oxidoreductase subunit K: KS2013_2105; NADH-quinone oxidoreductase subunit L: KS2013_2104; NADH-quinone oxidoreductase subunit M: KS2013_2103; NADH-quinone oxidoreductase subunit N: KS2013_2102.
- D-Ribose 5-phosphate <=> 5-Phospho-alpha-D-ribose 1-diphosphate. ATP + D-Ribose 5-phosphate <=> AMP + 5-Phospho-alpha-D-ribose 1-diphosphate (R01049, EC 2.7.6.1). Catalysed by ribose-phosphate pyrophosphokinase: KS2013_1141, KS2013_1816.
- 2-Oxoadipate <=> Glutaryl-CoA. 2-Oxoadipate + CoA + NAD+ <=> Glutaryl-CoA + CO2 + NADH + H+ (R01933, EC 1.2.1.-). Catalysed by dihydrolipoyl dehydrogenase: KS2013_1732; 2-oxoglutarate dehydrogenase E2 component (dihydrolipoamide succinyltransferase): KS2013_947.
- Malonyl-[acyl-carrier protein] + Hexadecanoyl-[acp] <=> 3-Oxostearoyl-[acp]. Hexadecanoyl-[acp] + Malonyl-[acyl-carrier protein] <=> 3-Oxostearoyl-[acp] + Acyl-carrier protein + CO2 (R07762, EC 2.3.1.179, 2.3.1.41). Catalysed by 3-oxoacyl-[acyl-carrier-protein] synthase I: KS2013_1702, KS2013_2281; 3-oxoacyl-[acyl-carrier-protein] synthase II: KS2013_1089, KS2013_2284.
- 3-Oxostearoyl-[acp] <=> (3R)-3-Hydroxyoctadecanoyl-[acyl-carrier protein]. 3-Oxostearoyl-[acp] + NADPH + H+ <=> (3R)-3-Hydroxyoctadecanoyl-[acyl-carrier protein] + NADP+ (R07763, EC 1.1.1.100). Catalysed by 3-oxoacyl-[acyl-carrier protein] reductase: KS2013_1087, KS2013_2032, KS2013_2283.
- (3R)-3-Hydroxyoctadecanoyl-[acyl-carrier protein] <=> (2E)-Octadecenoyl-[acp]. (3R)-3-Hydroxyoctadecanoyl-[acyl-carrier protein] <=> (2E)-Octadecenoyl-[acp] + H2O (R07764, EC 2.3.1.-, 4.2.1.-). Catalysed by 3-hydroxyacyl-[acyl-carrier-protein] dehydratase: KS2013_1643.
- CoA <=> Acyl-carrier protein. CoA + Apo-[acyl-carrier protein] <=> Adenosine 3',5'-bisphosphate + Acyl-carrier protein (R01625, EC 2.7.8.7). Catalysed by holo-[acyl-carrier protein] synthase: KS2013_1683.
- Pantetheine 4'-phosphate <=> Dephospho-CoA. Dephospho-CoA + H2O <=> Pantetheine 4'-phosphate + AMP (R03036, EC 3.6.1.9). Catalysed by nucleoside triphosphate diphosphatase: KS2013_1534.
- Acetoacetyl-CoA <=> Acetoacetate. Succinyl-CoA + Acetoacetate <=> Succinate + Acetoacetyl-CoA (R00410, EC 2.8.3.5). Catalysed by 3-oxoacid CoA-transferase subunit A: KS2013_1298; 3-oxoacid CoA-transferase subunit B: KS2013_1299.
- (S)-3-Hydroxybutanoyl-CoA <=> (R)-3-Hydroxybutanoyl-CoA (R03276, EC 5.1.2.3). Catalysed by 3-hydroxyacyl-CoA dehydrogenase / enoyl-CoA hydratase / 3-hydroxybutyryl-CoA epimerase: KS2013_597; 3-hydroxyacyl-CoA dehydrogenase / enoyl-CoA hydratase / 3-hydroxybutyryl-CoA epimerase / enoyl-CoA isomerase: KS2013_12.
- Crotonoyl-CoA <=> Butanoyl-CoA. Butanoyl-CoA + NAD+ <=> Crotonoyl-CoA + NADH + H+ (R01171, EC 1.3.1.44). Catalysed by enoyl-[acyl-carrier protein] reductase / trans-2-enoyl-CoA reductase (NAD+): KS2013_1834.
- Propanoyl-CoA <=> 2-Methylacetoacetyl-CoA. Propanoyl-CoA + Acetyl-CoA <=> CoA + 2-Methylacetoacetyl-CoA (R00927, EC 2.3.1.16). Catalysed by acetyl-CoA acyltransferase: KS2013_13, KS2013_596.
- Propanoyl-CoA <=> Enzyme N6-(S-propyldihydrolipoyl)lysine. Propanoyl-CoA + Enzyme N6-(dihydrolipoyl)lysine <=> CoA + Enzyme N6-(S-propyldihydrolipoyl)lysine (R10998, EC 2.3.1.168). Catalysed by 2-oxoisovalerate dehydrogenase E2 component (dihydrolipoyl transacylase): KS2013_994.
- L-Glutamate <=> L-Glutamine. L-Glutamine + H2O <=> L-Glutamate + Ammonia (R00256, EC 3.5.1.2, 6.3.5.5). Catalysed by glutaminase: KS2013_1766; carbamoyl-phosphate synthase large subunit: KS2013_230; carbamoyl-phosphate synthase small subunit: KS2013_229.
- L-Glutamate <=> D-Glutamate (R00260, EC 5.1.1.3). Catalysed by glutamate racemase: KS2013_125.
- L-Glutamate <=> (S)-1-Pyrroline-5-carboxylate. (S)-1-Pyrroline-5-carboxylate + NAD+ + 2 H2O <=> L-Glutamate + NADH + H+ (R00707, EC 1.2.1.88). Catalysed by RHH-type transcriptional regulator, proline utilization regulon repressor / proline dehydrogenase / delta 1-pyrroline-5-carboxylate dehydrogenase: KS2013_436.
- 2-Oxoglutarate <=> L-Glutamate. L-Glutamate + NAD+ + H2O <=> 2-Oxoglutarate + Ammonia + NADH + H+ (R00243, EC 1.4.1.2). Catalysed by glutamate dehydrogenase: KS2013_587.
- (4R)-4-Hydroxy-2-oxoglutarate <=> L-erythro-4-Hydroxyglutamate. L-erythro-4-Hydroxyglutamate + 2-Oxoglutarate <=> (4R)-4-Hydroxy-2-oxoglutarate + L-Glutamate (R05052, EC 2.6.1.1). Catalysed by aspartate aminotransferase: KS2013_1467.
- L-erythro-4-Hydroxyglutamate <=> L-1-Pyrroline-3-hydroxy-5-carboxylate. L-1-Pyrroline-3-hydroxy-5-carboxylate + NAD+ + 2 H2O <=> L-erythro-4-Hydroxyglutamate + NADH + H+ (R04444, EC 1.2.1.88). Catalysed by RHH-type transcriptional regulator, proline utilization regulon repressor / proline dehydrogenase / delta 1-pyrroline-5-carboxylate dehydrogenase: KS2013_436.
- L-erythro-4-Hydroxyglutamate <=> L-1-Pyrroline-3-hydroxy-5-carboxylate. L-1-Pyrroline-3-hydroxy-5-carboxylate + NADP+ + 2 H2O <=> L-erythro-4-Hydroxyglutamate + NADPH + H+ (R04445, EC 1.2.1.88). Catalysed by RHH-type transcriptional regulator, proline utilization regulon repressor / proline dehydrogenase / delta 1-pyrroline-5-carboxylate dehydrogenase: KS2013_436.
- L-erythro-4-Hydroxyglutamate <=> L-4-Hydroxyglutamate semialdehyde. L-erythro-4-Hydroxyglutamate + NADH + H+ <=> L-4-Hydroxyglutamate semialdehyde + NAD+ + H2O (R05051, EC 1.2.1.88). Catalysed by RHH-type transcriptional regulator, proline utilization regulon repressor / proline dehydrogenase / delta 1-pyrroline-5-carboxylate dehydrogenase: KS2013_436.
- (4R)-4-Hydroxy-2-oxoglutarate <=> L-erythro-4-Hydroxyglutamate. D-Aspartate + (4R)-4-Hydroxy-2-oxoglutarate <=> Oxaloacetate + L-erythro-4-Hydroxyglutamate (R05053, EC 2.6.1.21). Catalysed by D-alanine transaminase: KS2013_2073.
- Glycine <=> L-2-Amino-3-oxobutanoic acid. Acetyl-CoA + Glycine <=> CoA + L-2-Amino-3-oxobutanoic acid (R00371, EC 2.3.1.29). Catalysed by glycine C-acetyltransferase: KS2013_77.
- Glycine <=> L-Threonine. L-Threonine <=> Glycine + Acetaldehyde (R00751, EC 4.1.2.48). Catalysed by threonine aldolase: KS2013_1254.
- L-Threonine <=> L-2-Amino-3-oxobutanoic acid. L-Threonine + NAD+ <=> L-2-Amino-3-oxobutanoic acid + NADH + H+ (R01465, EC 1.1.1.103). Catalysed by threonine 3-dehydrogenase: KS2013_78.
- L-Aspartate <=> N-Acetyl-L-aspartate. N-Acetyl-L-aspartate + H2O <=> Acetate + L-Aspartate (R00488, EC 3.5.1.15). Catalysed by aspartoacylase: KS2013_2190.
- Acetate <=> Acetyl adenylate. ATP + Acetate <=> Diphosphate + Acetyl adenylate (R00316, EC 6.2.1.1). Catalysed by acetyl-CoA synthetase: KS2013_2059, KS2013_922.
- Acetyl adenylate <=> Acetyl-CoA. Acetyl adenylate + CoA <=> AMP + Acetyl-CoA (R00236, EC 6.2.1.1). Catalysed by acetyl-CoA synthetase: KS2013_2059, KS2013_922.
- Pyruvate <=> Acetyl-CoA. Pyruvate + CoA + NAD+ <=> Acetyl-CoA + CO2 + NADH + H+ (R00209, EC 1.2.1.104). Catalysed by pyruvate dehydrogenase E1 component: KS2013_1734; dihydrolipoyl dehydrogenase: KS2013_1732; pyruvate dehydrogenase E2 component (dihydrolipoyllysine-residue acetyltransferase): KS2013_1733.
- Pyruvate <=> (R)-Lactate. (R)-Lactate + NAD+ <=> Pyruvate + NADH + H+ (R00704, EC 1.1.1.28). Catalysed by D-lactate dehydrogenase: KS2013_1143.
- Pyruvate <=> L-Cysteine. L-Cysteine + H2O <=> Hydrogen sulfide + Pyruvate + Ammonia (R00782, EC 4.4.1.1). Catalysed by cystathionine gamma-lyase: KS2013_722.
- L-Cystine <=> Thiocysteine. L-Cystine + H2O <=> Pyruvate + Ammonia + Thiocysteine (R02408, EC 4.4.1.1). Catalysed by cystathionine gamma-lyase: KS2013_722.
- L-Cysteate <=> 3-Sulfopyruvate. L-Cysteate + 2-Oxoglutarate <=> 3-Sulfopyruvate + L-Glutamate (R02433, EC 2.6.1.1). Catalysed by aspartate aminotransferase: KS2013_1467.
- Pyruvate <=> D-Alanine. D-Alanine + 2-Oxoglutarate <=> Pyruvate + D-Glutamate (R01148, EC 2.6.1.21). Catalysed by D-alanine transaminase: KS2013_2073.
- D-Alanine <=> D-Alanyl-D-alanine. ATP + 2 D-Alanine <=> ADP + Orthophosphate + D-Alanyl-D-alanine (R01150, EC 6.3.2.4). Catalysed by D-alanine-D-alanine ligase: KS2013_1754.
- D-Alanine <=> O-D-Alanyl-poly(ribitol phosphate). ATP + D-Alanine + Poly(ribitol phosphate) <=> AMP + Diphosphate + O-D-Alanyl-poly(ribitol phosphate) (R02718, EC 6.1.1.13). Catalysed by D-alanine--poly(phosphoribitol) ligase subunit 2: KS2013_577.
- Pyruvate <=> D-Alanine. D-Amino acid + Pyruvate <=> 2-Oxo acid + D-Alanine (R01344, EC 2.6.1.21). Catalysed by D-alanine transaminase: KS2013_2073.
- Pyruvate <=> Mercaptopyruvate. Mercaptopyruvate + Thioredoxin <=> Hydrogen sulfide + Pyruvate + Thioredoxin disulfide (R03105, EC 2.8.1.2). Catalysed by thiosulfate/3-mercaptopyruvate sulfurtransferase: KS2013_58.
- L-Cysteine <=> D-Cysteine (R00903, EC 5.1.1.10). Catalysed by amino-acid racemase: KS2013_1868.
- 3-Sulfinylpyruvate <=> 3-Sulfino-L-alanine. 3-Sulfino-L-alanine + 2-Oxoglutarate <=> 3-Sulfinylpyruvate + L-Glutamate (R02619, EC 2.6.1.1). Catalysed by aspartate aminotransferase: KS2013_1467.
- L-Cysteine + [Enzyme]-cysteine <=> [Enzyme]-S-sulfanylcysteine. [Enzyme]-cysteine + L-Cysteine <=> [Enzyme]-S-sulfanylcysteine + L-Alanine (R07460, EC 2.8.1.7). Catalysed by cysteine desulfurase: KS2013_980.
- Mercaptopyruvate <=> L-Cysteine. L-Cysteine + 2-Oxoglutarate <=> Mercaptopyruvate + Glutamate (R00896, EC 2.6.1.1). Catalysed by aspartate aminotransferase: KS2013_1467.
- Phosphoenolpyruvate <=> Pyruvate. Nucleoside triphosphate + Pyruvate <=> NDP + Phosphoenolpyruvate (R02320, EC 2.7.1.40). Catalysed by pyruvate kinase: KS2013_926.
- Oxaloacetate <=> L-Aspartate. L-Aspartate + H2O + Oxygen <=> Oxaloacetate + Ammonia + Hydrogen peroxide (R00357, EC 1.4.3.16). Catalysed by L-aspartate oxidase: KS2013_1695.
- Glyoxylate <=> Glycolate. Glycolate + NAD+ <=> Glyoxylate + NADH + H+ (R00717, EC 1.1.1.29). Catalysed by glycerate dehydrogenase: KS2013_116.
- 2-Oxoglutarate <=> Succinyl-CoA. 2-Oxoglutarate + CoA + NAD+ <=> Succinyl-CoA + CO2 + NADH + H+ (R08549, EC 1.2.1.105). Catalysed by 2-oxoglutarate dehydrogenase E1 component: KS2013_946; dihydrolipoyl dehydrogenase: KS2013_1732; 2-oxoglutarate dehydrogenase E2 component (dihydrolipoamide succinyltransferase): KS2013_947.
- D-Glutamate <=> D-Glutamine. D-Glutamine + H2O <=> D-Glutamate + Ammonia (R01579, EC 3.5.1.2). Catalysed by glutaminase: KS2013_1766.
- L-Glutamine <=> D-Glutamine (R00579, EC 5.1.1.10). Catalysed by amino-acid racemase: KS2013_1868.
- 5'-Methylthioadenosine <=> 5'-S-Methyl-5'-thioinosine. 5'-Methylthioadenosine + H2O <=> 5'-S-Methyl-5'-thioinosine + Ammonia (R09660, EC 3.5.4.31). Catalysed by 5-methylthioadenosine/S-adenosylhomocysteine deaminase: KS2013_1487.
- 2-Methylpropanoyl-CoA <=> 2-Methylprop-2-enoyl-CoA. 2-Methylpropanoyl-CoA + Acceptor <=> 2-Methylprop-2-enoyl-CoA + Reduced acceptor (R02661, EC 1.3.8.1). Catalysed by butyryl-CoA dehydrogenase: KS2013_1293.
- 2-Methylprop-2-enoyl-CoA <=> (S)-3-Hydroxyisobutyryl-CoA. 2-Methylprop-2-enoyl-CoA + H2O <=> (S)-3-Hydroxyisobutyryl-CoA (R04224, EC 4.2.1.17). Catalysed by 3-hydroxyacyl-CoA dehydrogenase / enoyl-CoA hydratase / 3-hydroxybutyryl-CoA epimerase: KS2013_597; 3-hydroxyacyl-CoA dehydrogenase / enoyl-CoA hydratase / 3-hydroxybutyryl-CoA epimerase / enoyl-CoA isomerase: KS2013_12.
- 2-Methylpropanoyl-CoA <=> [Dihydrolipoyllysine-residue (2-methylpropanoyl)transferase] S-(2-methylpropanoyl)dihydrolipoyllysine. 2-Methylpropanoyl-CoA + Enzyme N6-(dihydrolipoyl)lysine <=> CoA + [Dihydrolipoyllysine-residue (2-methylpropanoyl)transferase] S-(2-methylpropanoyl)dihydrolipoyllysine (R02662, EC 2.3.1.168). Catalysed by 2-oxoisovalerate dehydrogenase E2 component (dihydrolipoyl transacylase): KS2013_994.
- (9Z,12Z,15Z)-Octadecatrienoic acid <=> Phosphatidylcholine. Phosphatidylcholine + H2O <=> 1-Acyl-sn-glycero-3-phosphocholine + (9Z,12Z,15Z)-Octadecatrienoic acid (R07859, EC 3.1.1.4). Catalysed by phospholipase A1/A2: KS2013_1853.
- (9Z,12Z,15Z)-Octadecatrienoic acid <=> Phosphatidylcholine. Phosphatidylcholine + H2O <=> 2-Acyl-sn-glycero-3-phosphocholine + (9Z,12Z,15Z)-Octadecatrienoic acid (R07860, EC 3.1.1.32). Catalysed by phospholipase A1/A2: KS2013_1853.
- Phenylpyruvate <=> 2-Hydroxyphenylacetate. Phenylpyruvate + Oxygen <=> 2-Hydroxyphenylacetate + CO2 (R01372, EC 1.13.11.27). Catalysed by 4-hydroxyphenylpyruvate dioxygenase: KS2013_1124, KS2013_967.
- D-Phenylalanine <=> Phenylpyruvate. D-Phenylalanine + 2-Oxoglutarate <=> Phenylpyruvate + D-Glutamate (R01582, EC 2.6.1.21). Catalysed by D-alanine transaminase: KS2013_2073.
- 3-Fumarylpyruvate <=> Fumarate + Pyruvate. 3-Fumarylpyruvate + H2O <=> Fumarate + Pyruvate (R01085, EC 3.7.1.20). Catalysed by fumarylpyruvate hydrolase: KS2013_1851.
- L-Phenylalanine <=> 2-Phenylacetamide. L-Phenylalanine + Oxygen <=> 2-Phenylacetamide + CO2 (R00698, EC 1.11.1.21). Catalysed by catalase-peroxidase: KS2013_1536, KS2013_1665.
- L-Phenylalanine <=> L-Tyrosine. Tetrahydrobiopterin + L-Phenylalanine + Oxygen <=> Dihydrobiopterin + L-Tyrosine + H2O (R01795, EC 1.14.16.1). Catalysed by phenylalanine-4-hydroxylase: KS2013_1122, KS2013_966.
- 4-Coumaryl alcohol <=> p-Hydroxyphenyl lignin (R04007, EC 1.11.1.21). Catalysed by catalase-peroxidase: KS2013_1536, KS2013_1665.
- Coniferyl alcohol <=> Guaiacyl lignin (R02596, EC 1.11.1.21). Catalysed by catalase-peroxidase: KS2013_1536, KS2013_1665.
- Sinapyl alcohol <=> Syringyl lignin (R03919, EC 1.11.1.21). Catalysed by catalase-peroxidase: KS2013_1536, KS2013_1665.
- Itaconate <=> Itaconyl-CoA. ATP + Itaconate + CoA <=> ADP + Orthophosphate + Itaconyl-CoA (R02404, EC 6.2.1.5). Catalysed by succinyl-CoA synthetase alpha subunit: KS2013_949; succinyl-CoA synthetase beta subunit: KS2013_948.
- 2-Aminomuconate <=> gamma-Oxalocrotonate. 2-Aminomuconate + H2O <=> gamma-Oxalocrotonate + Ammonia (R03887, EC 3.5.99.5). Catalysed by 2-aminomuconate deaminase: KS2013_2036.
- D-Fructose 6-phosphate <=> D-Fructose 1,6-bisphosphate. Diphosphate + D-Fructose 6-phosphate <=> Orthophosphate + D-Fructose 1,6-bisphosphate (R00764, EC 2.7.1.90). Catalysed by ATP-dependent phosphofructokinase / diphosphate-dependent phosphofructokinase: KS2013_1841.
- GTP <=> GMP. GTP + H2O <=> GMP + Diphosphate (R00426, EC 3.6.1.9). Catalysed by nucleoside triphosphate diphosphatase: KS2013_1534.
- GTP <=> Guanosine 3'-diphosphate 5'-triphosphate. ATP + GTP <=> AMP + Guanosine 3'-diphosphate 5'-triphosphate (R00429, EC 2.7.6.5). Catalysed by GTP pyrophosphokinase: KS2013_1535; GTP diphosphokinase / guanosine-3',5'-bis(diphosphate) 3'-diphosphatase: KS2013_189.
- Guanosine 3'-diphosphate 5'-triphosphate <=> Guanosine 3',5'-bis(diphosphate). Guanosine 3'-diphosphate 5'-triphosphate + H2O <=> Guanosine 3',5'-bis(diphosphate) + Orthophosphate (R03409, EC 3.6.1.11, 3.6.1.40). Catalysed by exopolyphosphatase / guanosine-5'-triphosphate,3'-diphosphate pyrophosphatase: KS2013_1494.
- Guanosine 3',5'-bis(diphosphate) <=> GDP. Guanosine 3',5'-bis(diphosphate) + H2O <=> GDP + Diphosphate (R00336, EC 3.1.7.2). Catalysed by GTP diphosphokinase / guanosine-3',5'-bis(diphosphate) 3'-diphosphatase: KS2013_189.
- GDP <=> GTP. GTP + Pyruvate <=> GDP + Phosphoenolpyruvate (R00430, EC 2.7.1.40). Catalysed by pyruvate kinase: KS2013_926.
- Guanine <=> GMP. GMP + Diphosphate <=> Guanine + 5-Phospho-alpha-D-ribose 1-diphosphate (R01229, EC 2.4.2.8). Catalysed by hypoxanthine phosphoribosyltransferase: KS2013_1407.
- Xanthine <=> Xanthosine 5'-phosphate. Xanthosine 5'-phosphate + Diphosphate <=> Xanthine + 5-Phospho-alpha-D-ribose 1-diphosphate (R02142, EC 2.4.2.8). Catalysed by hypoxanthine phosphoribosyltransferase: KS2013_1407.
- Xanthosine 5'-phosphate <=> Xanthosine. Xanthosine 5'-phosphate + H2O <=> Xanthosine + Orthophosphate (R02719, EC 3.1.3.5). Catalysed by 5'-nucleotidase: KS2013_856; 5'/3'-nucleotidase: KS2013_1515.
- dGTP <=> dGMP. dGTP + H2O <=> dGMP + Diphosphate (R01855, EC 3.6.1.-). Catalysed by XTP/dITP diphosphohydrolase: KS2013_2179.
- Deoxyguanosine <=> dGMP. dGMP + H2O <=> Deoxyguanosine + Orthophosphate (R01968, EC 3.1.3.5). Catalysed by 5'-nucleotidase: KS2013_856; 5'/3'-nucleotidase: KS2013_1515.
- GTP <=> dGTP. GTP + Formate <=> dGTP + CO2 + H2O (R11633, EC 1.1.98.6). Catalysed by ribonucleoside-triphosphate reductase (formate): KS2013_1115.
- Tetrahydrofolate <=> 10-Formyltetrahydrofolate. L-Methionyl-tRNA + 10-Formyltetrahydrofolate <=> Tetrahydrofolate + N-Formylmethionyl-tRNA (R03940, EC 2.1.2.9). Catalysed by methionyl-tRNA formyltransferase: KS2013_1445, KS2013_2307.
- Tetrahydrofolate <=> 5,10-Methenyltetrahydrofolate. 5'-Phosphoribosylglycinamide + 5,10-Methenyltetrahydrofolate + H2O <=> 5'-Phosphoribosyl-N-formylglycinamide + Tetrahydrofolate (R04326, EC 2.1.2.2). Catalysed by phosphoribosylglycinamide formyltransferase 1: KS2013_1410.
- Thiosulfate <=> Sulfite. Thiosulfate + Cyanide ion <=> Sulfite + Thiocyanate (R01931, EC 2.8.1.1). Catalysed by thiosulfate/3-mercaptopyruvate sulfurtransferase: KS2013_58; thiosulfate sulfurtransferase: KS2013_74, KS2013_81; thiosulfate sulfurtransferase: KS2013_1036.
- P1,P4-Bis(5'-adenosyl)tetraphosphate <=> ADP. P1,P4-Bis(5'-adenosyl)tetraphosphate + H2O <=> 2 ADP (R00125, EC 3.6.1.41). Catalysed by bis(5'-nucleosyl)-tetraphosphatase (symmetrical): KS2013_196.
- AMP <=> Adenine. AMP + H2O <=> Adenine + D-Ribose 5-phosphate (R00182, EC 3.2.2.4). Catalysed by pyrimidine/purine-5'-nucleotide nucleosidase: KS2013_1280.
- Adenosine <=> Adenine. Adenosine + Orthophosphate <=> Adenine + alpha-D-Ribose 1-phosphate (R01561, EC 2.4.2.1). Catalysed by purine-nucleoside/S-methyl-5'-thioadenosine phosphorylase / adenosine deaminase: KS2013_1272.
- ATP <=> AMP. ATP + H2O <=> AMP + Diphosphate (R00087, EC 3.6.1.9). Catalysed by nucleoside triphosphate diphosphatase: KS2013_1534.
- 3',5'-Cyclic AMP <=> AMP. 3',5'-Cyclic AMP + H2O <=> AMP (R00191, EC 3.1.4.53). Catalysed by 3',5'-cyclic-AMP phosphodiesterase: KS2013_554.
- dATP <=> dADP. dATP + Pyruvate <=> dADP + Phosphoenolpyruvate (R01138, EC 2.7.1.40). Catalysed by pyruvate kinase: KS2013_926.
- dADP <=> dAMP. ATP + dAMP <=> ADP + dADP (R01547, EC 2.7.4.3). Catalysed by adenylate kinase: KS2013_1312.
- dAMP <=> Deoxyadenosine. dAMP + H2O <=> Deoxyadenosine + Orthophosphate (R02088, EC 3.1.3.5). Catalysed by 5'-nucleotidase: KS2013_856; 5'/3'-nucleotidase: KS2013_1515.
- ATP <=> dATP. ATP + Formate <=> dATP + CO2 + H2O (R11634, EC 1.1.98.6). Catalysed by ribonucleoside-triphosphate reductase (formate): KS2013_1115.
- L-Methionine <=> Methanethiol. L-Methionine + H2O <=> Methanethiol + Ammonia + 2-Oxobutanoate (R00654, EC 4.4.1.11). Catalysed by methionine-gamma-lyase: KS2013_1226.
- L-Methionine <=> L-Methionine S-oxide. L-Methionine + Thioredoxin disulfide + H2O <=> L-Methionine S-oxide + Thioredoxin (R02025, EC 1.8.4.14). Catalysed by L-methionine (R)-S-oxide reductase: KS2013_937.
- Cob(I)yrinate a,c diamide <=> Adenosyl cobyrinate a,c diamide. Cob(I)yrinate a,c diamide + ATP <=> Adenosyl cobyrinate a,c diamide + Triphosphate (R05220, EC 2.5.1.17). Catalysed by cob(I)alamin adenosyltransferase: KS2013_813.
- IMP <=> Hypoxanthine. IMP + Diphosphate <=> Hypoxanthine + 5-Phospho-alpha-D-ribose 1-diphosphate (R01132, EC 2.4.2.8). Catalysed by hypoxanthine phosphoribosyltransferase: KS2013_1407.
- Dimethylallyl diphosphate <=> tRNA containing 6-isopentenyladenosine. Dimethylallyl diphosphate + tRNA adenine <=> Diphosphate + tRNA containing 6-isopentenyladenosine (R01122, EC 2.5.1.75). Catalysed by tRNA dimethylallyltransferase: KS2013_1912.
- 3-Methyl-2-oxobutanoic acid <=> L-Valine. L-Valine + H2O + NAD+ <=> 3-Methyl-2-oxobutanoic acid + Ammonia + NADH + H+ (R01434, EC 1.4.1.9). Catalysed by leucine dehydrogenase: KS2013_1045.
- 3-Methyl-2-oxobutanoic acid <=> [Dihydrolipoyllysine-residue (2-methylpropanoyl)transferase] S-(2-methylpropanoyl)dihydrolipoyllysine. 3-Methyl-2-oxobutanoic acid + Enzyme N6-(lipoyl)lysine <=> [Dihydrolipoyllysine-residue (2-methylpropanoyl)transferase] S-(2-methylpropanoyl)dihydrolipoyllysine + CO2 (R01701, EC 1.2.4.4). Catalysed by 2-oxoisovalerate dehydrogenase E1 component subunit alpha: KS2013_996; 2-oxoisovalerate dehydrogenase E1 component subunit beta: KS2013_995; 2-oxoisovalerate dehydrogenase E1 component: KS2013_719.
- 2-Oxobutanoate <=> 2-(alpha-Hydroxypropyl)thiamine diphosphate. 2-Oxobutanoate + Thiamin diphosphate <=> 2-(alpha-Hydroxypropyl)thiamine diphosphate + CO2 (R10996, EC 1.2.4.4). Catalysed by 2-oxoisovalerate dehydrogenase E1 component subunit alpha: KS2013_996; 2-oxoisovalerate dehydrogenase E1 component subunit beta: KS2013_995; 2-oxoisovalerate dehydrogenase E1 component: KS2013_719.
- 2-(alpha-Hydroxypropyl)thiamine diphosphate <=> Enzyme N6-(S-propyldihydrolipoyl)lysine. 2-(alpha-Hydroxypropyl)thiamine diphosphate + Enzyme N6-(lipoyl)lysine <=> Enzyme N6-(S-propyldihydrolipoyl)lysine + Thiamin diphosphate (R10997, EC 1.2.4.4). Catalysed by 2-oxoisovalerate dehydrogenase E1 component subunit alpha: KS2013_996; 2-oxoisovalerate dehydrogenase E1 component subunit beta: KS2013_995; 2-oxoisovalerate dehydrogenase E1 component: KS2013_719.
- (S)-3-Methyl-2-oxopentanoic acid <=> L-Isoleucine. L-Isoleucine + NAD+ + H2O <=> (S)-3-Methyl-2-oxopentanoic acid + Ammonia + NADH + H+ (R02196, EC 1.4.1.9). Catalysed by leucine dehydrogenase: KS2013_1045.
- (S)-3-Methyl-2-oxopentanoic acid <=> [Dihydrolipoyllysine-residue (2-methylpropanoyl)transferase] S-(2-methylbutanoyl)dihydrolipoyllysine. (S)-3-Methyl-2-oxopentanoic acid + Enzyme N6-(lipoyl)lysine <=> [Dihydrolipoyllysine-residue (2-methylpropanoyl)transferase] S-(2-methylbutanoyl)dihydrolipoyllysine + CO2 (R04225, EC 1.2.4.4). Catalysed by 2-oxoisovalerate dehydrogenase E1 component subunit alpha: KS2013_996; 2-oxoisovalerate dehydrogenase E1 component subunit beta: KS2013_995; 2-oxoisovalerate dehydrogenase E1 component: KS2013_719.
- (S)-2-Methylbutanoyl-CoA <=> [Dihydrolipoyllysine-residue (2-methylpropanoyl)transferase] S-(2-methylbutanoyl)dihydrolipoyllysine. (S)-2-Methylbutanoyl-CoA + Enzyme N6-(dihydrolipoyl)lysine <=> CoA + [Dihydrolipoyllysine-residue (2-methylpropanoyl)transferase] S-(2-methylbutanoyl)dihydrolipoyllysine (R03174, EC 2.3.1.168). Catalysed by 2-oxoisovalerate dehydrogenase E2 component (dihydrolipoyl transacylase): KS2013_994.
- D-Fructose 1-phosphate <=> Glycerone phosphate. D-Fructose 1-phosphate <=> Glycerone phosphate + D-Glyceraldehyde (R02568, EC 4.1.2.13). Catalysed by fructose-bisphosphate aldolase, class II: KS2013_141.
- CTP <=> CMP. CTP + H2O <=> CMP + Diphosphate (R00515, EC 3.6.1.9, 3.6.1.-). Catalysed by nucleoside triphosphate diphosphatase: KS2013_1534; nucleoside triphosphate pyrophosphatase: KS2013_1806.
- CMP <=> Cytosine. CMP + H2O <=> Cytosine + D-Ribose 5-phosphate (R00510, EC 3.2.2.10). Catalysed by pyrimidine/purine-5'-nucleotide nucleosidase: KS2013_1280.
- CMP <=> Cytidine. CMP + H2O <=> Cytidine + Orthophosphate (R00511, EC 3.1.3.5). Catalysed by 5'-nucleotidase: KS2013_856; 5'/3'-nucleotidase: KS2013_1515.
- CDP <=> CMP. ATP + CMP <=> ADP + CDP (R00512, EC 2.7.4.25). Catalysed by CMP/dCMP kinase: KS2013_1481.
- dCTP <=> dUTP. dCTP + H2O <=> dUTP + Ammonia (R02325, EC 3.5.4.13). Catalysed by dCTP deaminase: KS2013_1413.
- dUDP <=> dUMP. ATP + dUMP <=> ADP + dUDP (R02098, EC 2.7.4.9). Catalysed by dTMP kinase: KS2013_1094.
- dUTP <=> UTP. UTP + Formate <=> dUTP + CO2 + H2O (R11635, EC 1.1.98.6). Catalysed by ribonucleoside-triphosphate reductase (formate): KS2013_1115.
- CTP <=> dCTP. CTP + Formate <=> dCTP + CO2 + H2O (R11636, EC 1.1.98.6). Catalysed by ribonucleoside-triphosphate reductase (formate): KS2013_1115.
- D-Lysine <=> 6-Amino-2-oxohexanoate. D-Lysine + 2-Oxo acid <=> 6-Amino-2-oxohexanoate + D-Amino acid (R02851, EC 2.6.1.21). Catalysed by D-alanine transaminase: KS2013_2073.
- L-Serine <=> D-Serine (R00589, EC 5.1.1.10). Catalysed by amino-acid racemase: KS2013_1868.
- L-Serine <=> Dehydroalanine. L-Serine <=> Dehydroalanine + H2O (R00590, EC 4.3.1.17). Catalysed by L-serine dehydratase: KS2013_859.
- L-Serine <=> L-Cysteine. L-Serine + Hydrogen sulfide <=> L-Cysteine + H2O (R00891, EC 4.2.1.22). Catalysed by cystathionine beta-synthase: KS2013_720.
- L-Serine <=> 5,10-Methylenetetrahydromethanopterin. L-Serine + 5,6,7,8-Tetrahydromethanopterin <=> 5,10-Methylenetetrahydromethanopterin + Glycine + H2O (R09099, EC 2.1.2.1). Catalysed by glycine hydroxymethyltransferase: KS2013_1953.
- N-Acetyl-D-glucosamine <=> N-Acetyl-alpha-D-glucosamine 1-phosphate. N-Acetyl-D-glucosamine + ATP <=> N-Acetyl-alpha-D-glucosamine 1-phosphate + ADP (R08968, EC 2.7.1.162, 2.7.1.-). Catalysed by N-acetylmuramate 1-kinase: KS2013_395.
- Chitobiose <=> N-Acetyl-D-glucosamine. Chitobiose + H2O <=> 2 N-Acetyl-D-glucosamine (R00022, EC 3.2.1.52). Catalysed by beta-N-acetylhexosaminidase: KS2013_1164.
- Uroporphyrinogen I <=> Coproporphyrinogen I. Uroporphyrinogen I <=> Coproporphyrinogen I + 4 CO2 (R04972, EC 4.1.1.37). Catalysed by uroporphyrinogen decarboxylase: KS2013_372.
- Heme <=> Heme O. Heme + H2O + trans,trans-Farnesyl diphosphate <=> Heme O + Diphosphate (R07411, EC 2.5.1.141). Catalysed by heme o synthase: KS2013_272.
- Heme O <=> Heme A. Heme O + H2O + 2 Acceptor <=> Heme A + 2 Reduced acceptor (R07412, EC 1.17.99.9). Catalysed by heme a synthase: KS2013_271.
- Hydroxyproline <=> L-1-Pyrroline-3-hydroxy-5-carboxylate. Hydroxyproline + NAD+ <=> L-1-Pyrroline-3-hydroxy-5-carboxylate + NADH + H+ (R03291, EC 1.5.1.2). Catalysed by pyrroline-5-carboxylate reductase: KS2013_2176.
- Hydroxyproline <=> L-1-Pyrroline-3-hydroxy-5-carboxylate. Hydroxyproline + NADP+ <=> L-1-Pyrroline-3-hydroxy-5-carboxylate + NADPH + H+ (R03293, EC 1.5.1.2). Catalysed by pyrroline-5-carboxylate reductase: KS2013_2176.
- alpha-D-Ribose 1-phosphate <=> D-Ribose 5-phosphate (R01057, EC 5.4.2.2). Catalysed by phosphomannomutase / phosphoglucomutase: KS2013_386.
- UMP <=> UTP. UTP + H2O <=> UMP + Diphosphate (R00662, EC 3.6.1.9, 3.6.1.-). Catalysed by nucleoside triphosphate diphosphatase: KS2013_1534; nucleoside triphosphate pyrophosphatase: KS2013_1806.
- UMP <=> Uridine. UMP + H2O <=> Uridine + Orthophosphate (R00963, EC 3.1.3.5). Catalysed by 5'-nucleotidase: KS2013_856; 5'/3'-nucleotidase: KS2013_1515.
- UMP <=> Uracil. UMP + H2O <=> Uracil + D-Ribose 5-phosphate (R12955, EC 3.2.2.10). Catalysed by pyrimidine/purine-5'-nucleotide nucleosidase: KS2013_1280.
- Riboflavin <=> FMN. FMN + H2O <=> Riboflavin + Orthophosphate (R00548, EC 3.1.3.102). Catalysed by FMN hydrolase / 5-amino-6-(5-phospho-D-ribitylamino)uracil phosphatase: KS2013_113.
- Thiamin diphosphate <=> Thiamin monophosphate. Thiamin diphosphate + H2O <=> Thiamin monophosphate + Orthophosphate (R00615, EC 3.6.1.-). Catalysed by ribosome biogenesis GTPase / thiamine phosphate phosphatase: KS2013_1919.
- Thiamin diphosphate <=> Thiamin triphosphate. Thiamin diphosphate + ADP <=> Thiamin triphosphate + AMP (R11319, EC 2.7.4.3). Catalysed by adenylate kinase: KS2013_1312.
- Inositol 1-phosphate <=> myo-Inositol. Inositol 1-phosphate + H2O <=> myo-Inositol + Orthophosphate (R01185, EC 3.1.3.25). Catalysed by myo-inositol-1(or 4)-monophosphatase: KS2013_976.
- Menaquinone <=> Menaquinol. Menaquinone + H+ + NADH <=> Menaquinol + NAD+ (R02964, EC 1.6.5.2). Catalysed by NAD(P)H dehydrogenase (quinone): KS2013_1362, KS2013_746.
- 2-Polyprenyl-6-methoxyphenol <=> 2-Polyprenyl-6-methoxy-1,4-benzoquinone. 2-Polyprenyl-6-methoxyphenol + Oxygen <=> 2-Polyprenyl-6-methoxy-1,4-benzoquinone + H2O (R08773, EC 1.14.13.-). Catalysed by 2-octaprenyl-6-methoxyphenol hydroxylase: KS2013_154.
- 2-Polyprenyl-6-methoxy-1,4-benzoquinone <=> 2-Polyprenyl-3-methyl-6-methoxy-1,4-benzoquinone. 2-Polyprenyl-6-methoxy-1,4-benzoquinone + S-Adenosyl-L-methionine <=> 2-Polyprenyl-3-methyl-6-methoxy-1,4-benzoquinone + S-Adenosyl-L-homocysteine (R08774). Catalysed by demethylmenaquinone methyltransferase / 2-methoxy-6-polyprenyl-1,4-benzoquinol methylase: KS2013_349.
- 2-Polyprenyl-3-methyl-6-methoxy-1,4-benzoquinone <=> 2-Polyprenyl-3-methyl-5-hydroxy-6-methoxy-1,4-benzoquinone. 2-Polyprenyl-3-methyl-6-methoxy-1,4-benzoquinone + Reduced acceptor + Oxygen <=> 2-Polyprenyl-3-methyl-5-hydroxy-6-methoxy-1,4-benzoquinone + Acceptor + H2O (R08775, EC 1.14.13.-). Catalysed by 3-demethoxyubiquinol 3-hydroxylase: KS2013_2153.
- Links Ubiquinol and Ubiquinone. 2 Ubiquinol + Oxygen + 4 H+ <=> 2 Ubiquinone + 2 H2O + 4 H+ (R11325, EC 7.1.1.7). Catalysed by cytochrome bd ubiquinol oxidase subunit I: KS2013_768; cytochrome bd ubiquinol oxidase subunit II: KS2013_769.
- meso-2,6-Diaminoheptanedioate <=> UDP-N-acetylmuramoyl-L-alanyl-gamma-D-glutamyl-meso-2,6-diaminopimelate. ATP + UDP-N-acetylmuramoyl-L-alanyl-D-glutamate + meso-2,6-Diaminoheptanedioate <=> ADP + Orthophosphate + UDP-N-acetylmuramoyl-L-alanyl-gamma-D-glutamyl-meso-2,6-diaminopimelate (R02788, EC 6.3.2.13). Catalysed by UDP-N-acetylmuramoyl-L-alanyl-D-glutamate--2,6-diaminopimelate ligase: KS2013_1761.
- UDP-N-acetylmuramoyl-L-alanyl-gamma-D-glutamyl-meso-2,6-diaminopimelate <=> UDP-N-acetylmuramoyl-L-alanyl-D-glutamyl-6-carboxy-L-lysyl-D-alanyl-D-alanine. ATP + UDP-N-acetylmuramoyl-L-alanyl-gamma-D-glutamyl-meso-2,6-diaminopimelate + D-Alanyl-D-alanine <=> ADP + Orthophosphate + UDP-N-acetylmuramoyl-L-alanyl-D-glutamyl-6-carboxy-L-lysyl-D-alanyl-D-alanine (R04617, EC 6.3.2.10). Catalysed by UDP-N-acetylmuramoyl-tripeptide--D-alanyl-D-alanine ligase: KS2013_1760.
- UDP-N-acetylmuramoyl-L-alanyl-D-glutamyl-6-carboxy-L-lysyl-D-alanyl-D-alanine <=> Undecaprenyl-diphospho-N-acetylmuramoyl-L-alanyl-D-glutamyl-meso-2,6-diaminopimeloyl-D-alanyl-D-alanine. UDP-N-acetylmuramoyl-L-alanyl-D-glutamyl-6-carboxy-L-lysyl-D-alanyl-D-alanine + di-trans,poly-cis-Undecaprenyl phosphate <=> UMP + Undecaprenyl-diphospho-N-acetylmuramoyl-L-alanyl-D-glutamyl-meso-2,6-diaminopimeloyl-D-alanyl-D-alanine (R05630, EC 2.7.8.13). Catalysed by phospho-N-acetylmuramoyl-pentapeptide-transferase: KS2013_1759.
